Cardiolipin Biosynthesis CL(16:1(9Z)/18:1(11Z)/20:4(8Z,11Z,14Z,17Z)/22:0) (SMP0098918, PW099941)

Organism: Drosophila melanogaster
Category: Metabolic

Description
Cardiolipin (CL) is an important component of the inner mitochondrial membrane where it constitutes about 20% of the total lipid composition. It is essential for the optimal function of numerous enzymes that are involved in mitochondrial energy metabolism (Wikipedia). Cardiolipin biosynthesis occurs mainly in the mitochondria, but there also exists an alternative synthesis route for CDP-diacylglycerol that takes place in the endoplasmic reticulum. This second route may supplement this pathway. All membrane-localized enzymes are coloured dark green in the image. First, dihydroxyacetone phosphate (or glycerone phosphate) from glycolysis is used by the cytosolic enzyme glycerol-3-phosphate dehydrogenase [NAD(+)] to synthesize sn-glycerol 3-phosphate. Second, the mitochondrial outer membrane enzyme glycerol-3-phosphate acyltransferase esterifies an acyl-group to the sn-1 position of sn-glycerol 3-phosphate to form 1-acyl-sn-glycerol 3-phosphate (lysophosphatidic acid or LPA). Third, the enzyme 1-acyl-sn-glycerol-3-phosphate acyltransferase converts LPA into phosphatidic acid (PA or 1,2-diacyl-sn-glycerol 3-phosphate) by esterifying an acyl-group to the sn-2 position of the glycerol backbone. PA is then transferred to the inner mitochondrial membrane to continue cardiolipin synthesis. Fourth, magnesium-dependent phosphatidate cytidylyltransferase catalyzes the conversion of PA into CDP-diacylglycerol. Fifth, CDP-diacylglycerol--glycerol-3-phosphate 3-phosphatidyltransferase synthesizes phosphatidylglycerophosphate (PGP). Sixth, phosphatidylglycerophosphatase and protein-tyrosine phosphatase dephosphorylates PGP to form phosphatidylglycerol (PG). Last, cardiolipin synthase catalyzes the synthesis of cardiolipin by transferring a phosphatidyl group from a second CDP-diacylglycerol to PG. It requires a divalent metal cation cofactor.

Proteins
Phosphatidate cytidylyltransferase (CdsA-RA, B6IDT4); BcDNA.GH07066 (mino, Q9Y137); 1-acyl-sn-glycerol-3-phosphate acyltransferase (Agpat1, Q9VYJ4); Glycerol-3-phosphate dehydrogenase [NAD(+)], cytoplasmic (Gpdh, Q9VML0); CDP-diacylglycerol--glycerol-3-phosphate 3-phosphatidyltransferase (PL D, Q9VE36); Phosphatidylglycerophosphatase and protein-tyrosine phosphatase 1 (PTPMT1, Q9VCI6); Probable cardiolipin synthase (CMP-forming) (CLS, Q9VBN4)

Metabolites
CDP-DG(16:1(9Z)/18:1(11Z)); CDP-DG(20:4(8Z,11Z,14Z,17Z)/22:0); CL(16:1(9Z)/18:1(11Z)/20:4(8Z,11Z,14Z,17Z)/22:0); Coenzyme A; Cytidine monophosphate; Cytidine triphosphate; Dihydroxyacetone phosphate; Glycerol 3-phosphate; Hydrogen Ion; LPA(16:1(9Z)/0:0); NAD; NADH; PA(16:1(9Z)/18:1(11Z)); PG(16:1(9Z)/18:1(11Z)); PGP(16:1(9Z)/18:1(11Z)); Palmitoleyl-CoA; Phosphate; Pyrophosphate; Water; cis-Vaccenoyl-CoA

Reactions
1. NADH + Dihydroxyacetone phosphate + Hydrogen Ion => NAD + Glycerol 3-phosphate; catalyst: Glycerol-3-phosphate dehydrogenase [NAD(+)], cytoplasmic (Gpdh)
2. Palmitoleyl-CoA + Glycerol 3-phosphate => Coenzyme A + LPA(16:1(9Z)/0:0); catalyst: BcDNA.GH07066 (mino)
3. LPA(16:1(9Z)/0:0) + cis-Vaccenoyl-CoA => Coenzyme A + PA(16:1(9Z)/18:1(11Z)); catalyst: 1-acyl-sn-glycerol-3-phosphate acyltransferase (Agpat1)
4. Transport: PA(16:1(9Z)/18:1(11Z)) [Mitochondrial Outer Membrane] => PA(16:1(9Z)/18:1(11Z)) [Mitochondrial Inner Membrane]
5. PA(16:1(9Z)/18:1(11Z)) + Cytidine triphosphate => CDP-DG(16:1(9Z)/18:1(11Z)) + Pyrophosphate; catalyst: Phosphatidate cytidylyltransferase (CdsA-RA); EC 2.7.7.41
6. CDP-DG(16:1(9Z)/18:1(11Z)) + Glycerol 3-phosphate => Cytidine monophosphate + PGP(16:1(9Z)/18:1(11Z)); catalyst: CDP-diacylglycerol--glycerol-3-phosphate 3-phosphatidyltransferase (PL D); EC 2.7.8.5
7. Water + PGP(16:1(9Z)/18:1(11Z)) => PG(16:1(9Z)/18:1(11Z)) + Phosphate; catalyst: Phosphatidylglycerophosphatase and protein-tyrosine phosphatase 1 (PTPMT1)
8. CDP-DG(20:4(8Z,11Z,14Z,17Z)/22:0) + PG(16:1(9Z)/18:1(11Z)) => Cytidine monophosphate + CL(16:1(9Z)/18:1(11Z)/20:4(8Z,11Z,14Z,17Z)/22:0); catalyst: Probable cardiolipin synthase (CMP-forming) (CLS)

Linked pathways
Glycolysis via Dihydroxyacetone phosphate

References
PMID 21676256, PMID 22409430